Folate metabolism in Staphylococcus capitis CR0101
Subsystem of AGORA 1.03 Staphylococcus capitis CR0101, a genome-scale metabolic model of Staphylococcus capitis CR0101. It holds 25 reactions and 19 genes.

1. 4-amino-4-deoxychorismate synthase, EC 2.6.1.85
   chorismate + L-glutamine -> 4-amino-4-deoxychorismate + L-glutamate(1-)  (cytosol)
   Genes: g.209242.CDS.1846 or g.209242.CDS.116 or g.209242.CDS.1644

2. 4-aminobenzoate synthase, EC 4.1.3.38
   4-amino-4-deoxychorismate -> 4-Aminobenzoate + H+ + pyruvate  (cytosol)
   Genes: g.209242.CDS.1624

3. dihydropteroate synthase
   2-Amino-4-hydroxy-6-hydroxymethyl-7,8-dihydropteridine + 4-Aminobenzoate -> Dihydropteroate + H2O  (cytosol)
   Genes: g.209242.CDS.1851

4. dihydrofolate synthase, EC 6.3.2.12, 6.3.2.17
   ATP + Dihydropteroate + L-glutamate(1-) -> ADP + 7,8-Dihydrofolate + H+ + phosphate  (cytosol)
   Genes: g.209242.CDS.984 and g.209242.CDS.984

5. dihydrofolate reductase
   7,8-Dihydrofolate + NADP+ <-> Folate + NADPH  (cytosol)
   Genes: g.209242.CDS.1755 or g.209242.CDS.131

6. Dihydrofolate Reductase, EC 1.5.1.3
   7,8-Dihydrofolate + H+ + NADPH <-> NADP+ + 5,6,7,8-Tetrahydrofolate  (cytosol)
   Genes: g.209242.CDS.1755 or g.209242.CDS.131

7. TetrahydrofolateL-glutamate gamma-ligase (ADP-forming), EC 6.3.2.17
   ATP + L-glutamate(1-) + 5,6,7,8-Tetrahydrofolate -> ADP + H+ + phosphate + Tetrahydrofolyl-[Glu](2)  (cytosol)
   Genes: g.209242.CDS.984 and g.209242.CDS.984

8. Formate-Tetrahydrofolate Ligase
   ATP + Formate + 5,6,7,8-Tetrahydrofolate -> 10-Formyltetrahydrofolate + ADP + phosphate  (cytosol)
   Genes: g.209242.CDS.50

9. Folylpolyglutamate Synthetase (10Fthf)
   10-Formyltetrahydrofolate + ATP + 4 L-glutamate(1-) -> 10-formyltetrahydrofolate-[Glu](5) + ADP + 3 H2O + H+ + phosphate  (cytosol)
   Genes: g.209242.CDS.984 and g.209242.CDS.984

10. Methenyltetrahydrofolate Cyclohydrolase, EC 1.5.1.15, 3.5.4.9
   H2O + 5,10-Methenyltetrahydrofolate <-> 10-Formyltetrahydrofolate + H+  (cytosol)
   Genes: g.209242.CDS.50 or (g.209242.CDS.936 and g.209242.CDS.936)

11. Glutamate formiminotransferase (EC 2.1.2.5) @ Glutamate formyltransferase
   5-Formiminotetrahydrofolate + L-glutamate(1-) <-> N-Formimidoyl-L-glutamate + H+ + 5,6,7,8-Tetrahydrofolate  (cytosol)
   Genes: g.209242.CDS.374

12. Glycine Cleavage System, EC 1.4.4.2, 1.8.1.4, 2.1.2.10
   Glycine + NAD+ + 5,6,7,8-Tetrahydrofolate -> CO2 + 5,10-Methylenetetrahydrofolate + NADH + Ammonium  (cytosol)
   Genes: g.209242.CDS.492

13. methylenetetrahydrofolate reductase NADPH2
   5-Methyltetrahydrofolate + NADP+ <-> 2 H+ + 5,10-Methylenetetrahydrofolate + NADPH  (cytosol)
   Genes: g.209242.CDS.240

14. Methylenetetrahydrofolate Dehydrogenase (NADP), EC 1.5.1.5
   5,10-Methylenetetrahydrofolate + NADP+ <-> 5,10-Methenyltetrahydrofolate + NADPH  (cytosol)
   Genes: g.209242.CDS.936 and g.209242.CDS.936

15. aminomethyltransferase
   5-formyltetrahydrofolate(2-) + H+ <-> H2O + 5,10-Methenyltetrahydrofolate  (cytosol)
   Genes: g.209242.CDS.492

16. 5-Methyltetrahydrofolate:NAD+ Oxidoreductase / Ec:1.5.1.20
   5-Methyltetrahydrofolate + NAD+ <-> 2 H+ + 5,10-Methylenetetrahydrofolate + NADH  (cytosol)
   Genes: g.209242.CDS.240

17. dihydropteroate synthase, EC 2.5.1.15
   2-Amino-4-hydroxy-6-hydroxymethyl-7,8-dihydropteridine diphosphate + 4-Aminobenzoate -> Dihydropteroate + Diphosphate  (cytosol)
   Genes: g.209242.CDS.1851

18. alkaline phosphatase (Dihydroneopterin), EC 3.1.3.1
   7,8-dihydroneopterin 3-triphosphate(4-) + 3 H2O -> Dihydroneopterin + 2 H+ + 3 phosphate  (cytosol)
   Genes: g.209242.CDS.1827 or g.209242.CDS.1594

19. dihydroneopterin aldolase
   Dihydroneopterin -> 2-Amino-4-hydroxy-6-hydroxymethyl-7,8-dihydropteridine + glycolaldehyde  (cytosol)
   Genes: g.209242.CDS.1421

20. 2-amino-4-hydroxy-6-hydroxymethyldihydropteridine diphosphokinase
   2-Amino-4-hydroxy-6-hydroxymethyl-7,8-dihydropteridine + ATP -> 2-Amino-4-hydroxy-6-hydroxymethyl-7,8-dihydropteridine diphosphate + AMP + H+  (cytosol)
   Genes: g.209242.CDS.1997

21. 5-Formethyltetrahydrofolate Cyclo-Ligase, EC 6.3.3.2
   5-formyltetrahydrofolate(2-) + ATP -> ADP + 5,10-Methenyltetrahydrofolate + phosphate  (cytosol)
   Genes: g.209242.CDS.851

22. GTP 7, 8-8, 9-Dihydrolase, EC 3.5.4.16
   GTP + H2O -> Formamidopyrimidine nucleoside triphosphate  (cytosol)
   Genes: g.209242.CDS.1663

23. Formamidopyrimidine Nucleoside Triphosphate 7, 8-8, 9-Dihydrolase, EC 3.5.4.16
   Formamidopyrimidine nucleoside triphosphate + H2O -> 2,5-Diaminopyrimidine nucleoside triphosphate + Formate + H+  (cytosol)
   Genes: g.209242.CDS.1663

24. GTP 7, 8-8, 9-Dihydrolase, EC 3.5.4.16
   2,5-Diaminopyrimidine nucleoside triphosphate -> 2,5-Diamino-6-(5-triphosphoryl-3,4-trihydroxy-2-oxopentyl)- amino-4-oxopyrimidine  (cytosol)
   Genes: g.209242.CDS.1663

25. 2-Amino-4-Hydroxy-6- (Erythro-1, 2, 3-Trihydroxypropyl) Dihydropteridine Triphosphate 7, 8-8, 9-Dihydrolase, EC 3.5.4.16
   7,8-dihydroneopterin 3-triphosphate(4-) + H2O -> 2,5-Diamino-6-(5-triphosphoryl-3,4-trihydroxy-2-oxopentyl)- amino-4-oxopyrimidine  (cytosol)
   Genes: g.209242.CDS.1663